Pathway: Biosynthesis of amino acids - Chitinibacter mangrovi
KEGG pathway cmav01230
Organism: Chitinibacter mangrovi (Prokaryotes > Bacteria > Betaproteobacteria > Chitinibacter)
Projected from a reference pathway through KEGG orthologs, so not all of it need apply to this organism.
Only part of this genome's gene assignments is listed here.
Class: Pathway map

Valine/isoleucine biosynthesis, pyruvate => valine / 2-oxobutanoate => isoleucine (module M00019, complete in this genome)
1. Pyruvate => (S)-2-Acetolactate. (S)-2-Acetolactate + CO2 <=> 2 Pyruvate (R00226, EC 2.2.1.6). Catalysed by acetolactate synthase I/II/III large subunit: ilvB (ABHF33_10880); acetolactate synthase I/III small subunit: ilvN (ABHF33_10875).
2. (S)-2-Acetolactate <=> 3-Hydroxy-3-methyl-2-oxobutanoic acid (R05071, EC 1.1.1.86). Catalysed by ketol-acid reductoisomerase: ilvC (ABHF33_10870).
3. 3-Hydroxy-3-methyl-2-oxobutanoic acid => (R)-2,3-Dihydroxy-3-methylbutanoate. (R)-2,3-Dihydroxy-3-methylbutanoate + NADP+ <=> 3-Hydroxy-3-methyl-2-oxobutanoic acid + NADPH + H+ (R04440, EC 1.1.1.86). Catalysed by ketol-acid reductoisomerase: ilvC.
* Alternative to steps 2-3: (S)-2-Acetolactate => (R)-2,3-Dihydroxy-3-methylbutanoate. (R)-2,3-Dihydroxy-3-methylbutanoate + NADP+ <=> (S)-2-Acetolactate + NADPH + H+ (R04439, EC 1.1.1.86). Catalysed by ketol-acid reductoisomerase: ilvC.
4. (R)-2,3-Dihydroxy-3-methylbutanoate => 3-Methyl-2-oxobutanoic acid. (R)-2,3-Dihydroxy-3-methylbutanoate <=> 3-Methyl-2-oxobutanoic acid + H2O (R04441, EC 4.2.1.9). Catalysed by dihydroxy-acid dehydratase: ilvD (ABHF33_05795).
5. 3-Methyl-2-oxobutanoic acid <=> L-Valine. L-Valine + 2-Oxoglutarate <=> 3-Methyl-2-oxobutanoic acid + L-Glutamate (R01214, EC 2.6.1.42). Catalysed by branched-chain amino acid aminotransferase: ABHF33_12855.
6. New starting compound: 2-Oxobutanoate => (S)-2-Aceto-2-hydroxybutanoate. Pyruvate + 2-Oxobutanoate <=> (S)-2-Aceto-2-hydroxybutanoate + CO2 (R08648, EC 2.2.1.6). Catalysed by acetolactate synthase I/II/III large subunit: ilvB; acetolactate synthase I/III small subunit: ilvN.
7. (S)-2-Aceto-2-hydroxybutanoate <=> (R)-3-Hydroxy-3-methyl-2-oxopentanoate (R05069, EC 1.1.1.86). Catalysed by ketol-acid reductoisomerase: ilvC.
8. (R)-3-Hydroxy-3-methyl-2-oxopentanoate => (R)-2,3-Dihydroxy-3-methylpentanoate. (R)-2,3-Dihydroxy-3-methylpentanoate + NADP+ <=> (R)-3-Hydroxy-3-methyl-2-oxopentanoate + NADPH + H+ (R05068, EC 1.1.1.86). Catalysed by ketol-acid reductoisomerase: ilvC.
9. (R)-2,3-Dihydroxy-3-methylpentanoate => (S)-3-Methyl-2-oxopentanoic acid. (R)-2,3-Dihydroxy-3-methylpentanoate <=> (S)-3-Methyl-2-oxopentanoic acid + H2O (R05070, EC 4.2.1.9). Catalysed by dihydroxy-acid dehydratase: ilvD.
10. (S)-3-Methyl-2-oxopentanoic acid <=> L-Isoleucine. L-Isoleucine + 2-Oxoglutarate <=> (S)-3-Methyl-2-oxopentanoic acid + L-Glutamate (R02199, EC 2.6.1.42). Catalysed by branched-chain amino acid aminotransferase: ABHF33_12855.

Shikimate pathway, phosphoenolpyruvate + erythrose-4P => chorismate (module M00022, complete in this genome)
1. Phosphoenolpyruvate + D-Erythrose 4-phosphate => 2-Dehydro-3-deoxy-D-arabino-heptonate 7-phosphate. Phosphoenolpyruvate + D-Erythrose 4-phosphate + H2O <=> 2-Dehydro-3-deoxy-D-arabino-heptonate 7-phosphate + Orthophosphate (R01826, EC 2.5.1.54). Catalysed by 3-deoxy-7-phosphoheptulonate synthase: aroG (ABHF33_07975); 3-deoxy-7-phosphoheptulonate synthase: aroF (ABHF33_16805).
2. 2-Dehydro-3-deoxy-D-arabino-heptonate 7-phosphate => 3-Dehydroquinate. 2-Dehydro-3-deoxy-D-arabino-heptonate 7-phosphate <=> 3-Dehydroquinate + Orthophosphate (R03083, EC 4.2.3.4). Catalysed by 3-dehydroquinate synthase: aroB (ABHF33_10820).
3. 3-Dehydroquinate => 3-Dehydroshikimate. 3-Dehydroquinate <=> 3-Dehydroshikimate + H2O (R03084, EC 4.2.1.10). Catalysed by 3-dehydroquinate dehydratase II: aroQ (ABHF33_13660).
4. 3-Dehydroshikimate => Shikimate. Shikimate + NADP+ <=> 3-Dehydroshikimate + NADPH + H+ (R02413, EC 1.1.1.25). Catalysed by shikimate dehydrogenase: aroE (ABHF33_00265).
5. Shikimate => Shikimate 3-phosphate. Reaction R02412.
6. Shikimate 3-phosphate => 5-O-(1-Carboxyvinyl)-3-phosphoshikimate. Phosphoenolpyruvate + Shikimate 3-phosphate <=> Orthophosphate + 5-O-(1-Carboxyvinyl)-3-phosphoshikimate (R03460, EC 2.5.1.19). Catalysed by 3-phosphoshikimate 1-carboxyvinyltransferase: aroA (ABHF33_12840).
7. 5-O-(1-Carboxyvinyl)-3-phosphoshikimate => Chorismate. 5-O-(1-Carboxyvinyl)-3-phosphoshikimate <=> Chorismate + Orthophosphate (R01714, EC 4.2.3.5). Catalysed by chorismate synthase: aroC (ABHF33_11685).

Histidine biosynthesis, PRPP => histidine (module M00026, complete in this genome)
1. 5-Phospho-alpha-D-ribose 1-diphosphate => 1-(5-Phospho-D-ribosyl)-ATP. 1-(5-Phospho-D-ribosyl)-ATP + Diphosphate <=> ATP + 5-Phospho-alpha-D-ribose 1-diphosphate (R01071, EC 2.4.2.17). Catalysed by ATP phosphoribosyltransferase: hisG (ABHF33_06285).
2. 1-(5-Phospho-D-ribosyl)-ATP => Phosphoribosyl-AMP. Reaction R04035.
3. Phosphoribosyl-AMP => 5-(5-Phospho-D-ribosylaminoformimino)-1-(5-phosphoribosyl)-imidazole-4-carboxamide. Phosphoribosyl-AMP + H2O <=> 5-(5-Phospho-D-ribosylaminoformimino)-1-(5-phosphoribosyl)-imidazole-4-carboxamide (R04037, EC 3.5.4.19). Catalysed by phosphoribosyl-AMP cyclohydrolase: hisI (ABHF33_06355).
4. 5-(5-Phospho-D-ribosylaminoformimino)-1-(5-phosphoribosyl)-imidazole-4-carboxamide => N-(5'-Phospho-D-1'-ribulosylformimino)-5-amino-1-(5''-phospho-D-ribosyl)-4-imidazolecarboxamide. Reaction R04640.
5. N-(5'-Phospho-D-1'-ribulosylformimino)-5-amino-1-(5''-phospho-D-ribosyl)-4-imidazolecarboxamide => D-erythro-1-(Imidazol-4-yl)glycerol 3-phosphate. N-(5'-Phospho-D-1'-ribulosylformimino)-5-amino-1-(5''-phospho-D-ribosyl)-4-imidazolecarboxamide + L-Glutamine <=> D-erythro-1-(Imidazol-4-yl)glycerol 3-phosphate + 1-(5'-Phosphoribosyl)-5-amino-4-imidazolecarboxamide + L-Glutamate (R04558, EC 4.3.2.10). Catalysed by imidazole glycerol-phosphate synthase subunit HisF: hisF (ABHF33_06345); imidazole glycerol-phosphate synthase subunit HisH: hisH (ABHF33_06330).
6. D-erythro-1-(Imidazol-4-yl)glycerol 3-phosphate => 3-(Imidazol-4-yl)-2-oxopropyl phosphate. Reaction R03457.
7. 3-(Imidazol-4-yl)-2-oxopropyl phosphate => L-Histidinol phosphate. L-Histidinol phosphate + 2-Oxoglutarate <=> 3-(Imidazol-4-yl)-2-oxopropyl phosphate + L-Glutamate (R03243, EC 2.6.1.9). Catalysed by histidinol-phosphate aminotransferase: hisC (ABHF33_12905), hisC (ABHF33_14395).
8. L-Histidinol phosphate => L-Histidinol. L-Histidinol phosphate + H2O <=> L-Histidinol + Orthophosphate (R03013, EC 3.1.3.15). Catalysed by histidinol-phosphatase: hisN (ABHF33_12620).
9. L-Histidinol => L-Histidinal. L-Histidinol + NAD+ <=> L-Histidinal + NADH + H+ (R03012, EC 1.1.1.23). Catalysed by histidinol dehydrogenase: hisD (ABHF33_06300).
10. L-Histidinal => L-Histidine. L-Histidinal + H2O + NAD+ <=> L-Histidine + NADH + H+ (R01163, EC 1.1.1.23). Catalysed by histidinol dehydrogenase: hisD.

Glycolysis, core module involving three-carbon compounds (module M00002, complete in this genome)
1. Glycerone phosphate <=> D-Glyceraldehyde 3-phosphate. D-Glyceraldehyde 3-phosphate <=> Glycerone phosphate (R01015, EC 5.3.1.1). Catalysed by triosephosphate isomerase (TIM): tpiA (ABHF33_04100), tpiA (ABHF33_14130).
2. D-Glyceraldehyde 3-phosphate <=> 3-Phospho-D-glyceroyl phosphate. D-Glyceraldehyde 3-phosphate + Orthophosphate + NAD+ <=> 3-Phospho-D-glyceroyl phosphate + NADH + H+ (R01061, EC 1.2.1.12). Catalysed by glyceraldehyde 3-phosphate dehydrogenase (phosphorylating): gap (ABHF33_11670).
3. 3-Phospho-D-glyceroyl phosphate <=> 3-Phospho-D-glycerate. Reaction R01512.
4. 3-Phospho-D-glycerate <=> 2-Phospho-D-glycerate. 2-Phospho-D-glycerate <=> 3-Phospho-D-glycerate (R01518, EC 5.4.2.12). Catalysed by 2,3-bisphosphoglycerate-independent phosphoglycerate mutase: gpmI (ABHF33_12360).
5. 2-Phospho-D-glycerate <=> Phosphoenolpyruvate. 2-Phospho-D-glycerate <=> Phosphoenolpyruvate + H2O (R00658, EC 4.2.1.11). Catalysed by enolase 1/2/3: eno (ABHF33_00070).
6. Phosphoenolpyruvate => Pyruvate. ATP + Pyruvate <=> ADP + Phosphoenolpyruvate (R00200, EC 2.7.1.40). Catalysed by pyruvate kinase: pyk (ABHF33_02175), pyk (ABHF33_02680).

Pentose phosphate pathway, non-oxidative phase, fructose-6P => ribose-5P (module M00007, complete in this genome)
1. D-Fructose 6-phosphate + D-Glyceraldehyde 3-phosphate <=> D-Erythrose 4-phosphate + D-Xylulose 5-phosphate (R01067, EC 2.2.1.1). Catalysed by transketolase: tkt (ABHF33_03720).
2. D-Erythrose 4-phosphate + D-Fructose 6-phosphate <=> Sedoheptulose 7-phosphate + D-Glyceraldehyde 3-phosphate. Sedoheptulose 7-phosphate + D-Glyceraldehyde 3-phosphate <=> D-Erythrose 4-phosphate + D-Fructose 6-phosphate (R08575, EC 2.2.1.2). Catalysed by transaldolase: tal (ABHF33_10710).
3. Sedoheptulose 7-phosphate + D-Glyceraldehyde 3-phosphate <=> D-Ribose 5-phosphate + D-Xylulose 5-phosphate (R01641, EC 2.2.1.1). Catalysed by transketolase: tkt.
4. D-Xylulose 5-phosphate <=> D-Ribulose 5-phosphate. D-Ribulose 5-phosphate <=> D-Xylulose 5-phosphate (R01529, EC 5.1.3.1). Catalysed by ribulose-phosphate 3-epimerase: rpe (ABHF33_00750).
5. D-Ribulose 5-phosphate <=> D-Ribose 5-phosphate. D-Ribose 5-phosphate <=> D-Ribulose 5-phosphate (R01056, EC 5.3.1.6). Catalysed by ribose 5-phosphate isomerase A: rpiA (ABHF33_05845); ribose 5-phosphate isomerase B: rpiB (ABHF33_08310).

Tryptophan biosynthesis, chorismate => tryptophan (module M00023, complete in this genome)
1. Chorismate => Anthranilate. Chorismate + Ammonia <=> Anthranilate + Pyruvate + H2O (R00985, EC 4.1.3.27). Catalysed by anthranilate synthase component I: trpE (ABHF33_15650). Alternatively: Chorismate + L-Glutamine <=> Anthranilate + Pyruvate + L-Glutamate (R00986, EC 4.1.3.27). Catalysed by anthranilate synthase component I: trpE.
2. Anthranilate => N-(5-Phospho-D-ribosyl)anthranilate. Reaction R01073.
3. N-(5-Phospho-D-ribosyl)anthranilate => 1-(2-Carboxyphenylamino)-1-deoxy-D-ribulose 5-phosphate. Reaction R03509.
4. 1-(2-Carboxyphenylamino)-1-deoxy-D-ribulose 5-phosphate => Indoleglycerol phosphate. Reaction R03508.
5. Indoleglycerol phosphate => L-Tryptophan. L-Serine + Indoleglycerol phosphate <=> L-Tryptophan + D-Glyceraldehyde 3-phosphate + H2O (R02722, EC 4.2.1.20). Catalysed by tryptophan synthase alpha chain: trpA (ABHF33_16400).

Phenylalanine biosynthesis, chorismate => phenylpyruvate => phenylalanine (module M00024, complete in this genome)
1. Chorismate <=> Prephenate (R01715, EC 5.4.99.5). Catalysed by chorismate mutase / prephenate dehydratase: pheA (ABHF33_14380).
2. Prephenate => Phenylpyruvate. Prephenate <=> Phenylpyruvate + H2O + CO2 (R01373, EC 4.2.1.51). Catalysed by chorismate mutase / prephenate dehydratase: pheA.
3. Phenylpyruvate => L-Phenylalanine. L-Phenylalanine + 2-Oxoglutarate <=> Phenylpyruvate + L-Glutamate (R00694, EC 2.6.1.9). Catalysed by histidinol-phosphate aminotransferase: hisC.

Citrate cycle, first carbon oxidation, oxaloacetate => 2-oxoglutarate (module M00010, complete in this genome)
1. Oxaloacetate + Acetyl-CoA => Citrate. Citrate + CoA <=> Acetyl-CoA + H2O + Oxaloacetate (R00351, EC 2.3.3.1). Catalysed by citrate synthase: gltA (ABHF33_02040).
2. Citrate => Isocitrate. Citrate <=> cis-Aconitate + H2O (R01325, EC 4.2.1.3). Catalysed by aconitate hydratase 2 / 2-methylisocitrate dehydratase: acnB (ABHF33_16705). Then: Isocitrate <=> cis-Aconitate + H2O (R01900, EC 4.2.1.3). Catalysed by aconitate hydratase 2 / 2-methylisocitrate dehydratase: acnB. Alternatively: Citrate <=> Isocitrate (R01324, EC 4.2.1.3). Catalysed by aconitate hydratase 2 / 2-methylisocitrate dehydratase: acnB.
3. Isocitrate => 2-Oxoglutarate. Isocitrate + NADP+ <=> Oxalosuccinate + NADPH + H+ (R01899, EC 1.1.1.42). Catalysed by isocitrate dehydrogenase: icd (ABHF33_05365). Then: Oxalosuccinate <=> 2-Oxoglutarate + CO2 (R00268, EC 1.1.1.42). Catalysed by isocitrate dehydrogenase: icd. Alternatively: Isocitrate + NADP+ <=> 2-Oxoglutarate + CO2 + NADPH + H+ (R00267, EC 1.1.1.42). Catalysed by isocitrate dehydrogenase: icd.

Cysteine biosynthesis, serine => cysteine (module M00021, complete in this genome)
1. L-Serine => O-Acetyl-L-serine. L-Serine + Acetyl-CoA <=> O-Acetyl-L-serine + CoA (R00586, EC 2.3.1.30). Catalysed by serine O-acetyltransferase: epsC (ABHF33_15465).
2. O-Acetyl-L-serine + Hydrogen sulfide => L-Cysteine. O-Acetyl-L-serine + Hydrogen sulfide <=> L-Cysteine + Acetate (R00897, EC 2.5.1.47). Catalysed by cysteine synthase: cysK (ABHF33_05185).

Proline biosynthesis, glutamate => proline (module M00015, complete in this genome)
1. L-Glutamate => L-Glutamyl 5-phosphate. ATP + L-Glutamate <=> ADP + L-Glutamyl 5-phosphate (R00239, EC 2.7.2.11). Catalysed by glutamate 5-kinase: proB (ABHF33_08850).
2. L-Glutamyl 5-phosphate => L-Glutamate 5-semialdehyde. Reaction R03313.
3. L-Glutamate 5-semialdehyde => (S)-1-Pyrroline-5-carboxylate. L-Glutamate 5-semialdehyde <=> (S)-1-Pyrroline-5-carboxylate + H2O (R03314). Non-enzymatic.
4. (S)-1-Pyrroline-5-carboxylate => L-Proline. L-Proline + NADP+ <=> (S)-1-Pyrroline-5-carboxylate + NADPH + H+ (R01251, EC 1.5.1.2). Catalysed by pyrroline-5-carboxylate reductase: proC (ABHF33_12395).

Lysine biosynthesis, succinyl-DAP pathway, aspartate => lysine (module M00016, partly present)
1. L-Aspartate => 4-Phospho-L-aspartate. Reaction R00480.
2. 4-Phospho-L-aspartate => L-Aspartate 4-semialdehyde. L-Aspartate 4-semialdehyde + Orthophosphate + NADP+ <=> 4-Phospho-L-aspartate + NADPH + H+ (R02291, EC 1.2.1.11). Catalysed by aspartate-semialdehyde dehydrogenase: ABHF33_15965.
3. L-Aspartate 4-semialdehyde => (2S,4S)-4-Hydroxy-2,3,4,5-tetrahydrodipicolinate. L-Aspartate 4-semialdehyde + Pyruvate <=> (2S,4S)-4-Hydroxy-2,3,4,5-tetrahydrodipicolinate + H2O (R10147, EC 4.3.3.7). Catalysed by 4-hydroxy-tetrahydrodipicolinate synthase: dapA (ABHF33_03005), dapA (ABHF33_15040).
4. (2S,4S)-4-Hydroxy-2,3,4,5-tetrahydrodipicolinate => 2,3,4,5-Tetrahydrodipicolinate. Reaction R04198 or R04199.
5. 2,3,4,5-Tetrahydrodipicolinate => N-Succinyl-2-L-amino-6-oxoheptanedioate. Succinyl-CoA + 2,3,4,5-Tetrahydrodipicolinate + H2O <=> CoA + N-Succinyl-2-L-amino-6-oxoheptanedioate (R04365, EC 2.3.1.117). Catalysed by 2,3,4,5-tetrahydropyridine-2,6-dicarboxylate N-succinyltransferase: dapD (ABHF33_16625).
6. N-Succinyl-2-L-amino-6-oxoheptanedioate => N-Succinyl-LL-2,6-diaminoheptanedioate. Reaction R04475.
7. N-Succinyl-LL-2,6-diaminoheptanedioate => LL-2,6-Diaminoheptanedioate. Reaction R02734.
8. LL-2,6-Diaminoheptanedioate <=> meso-2,6-Diaminoheptanedioate (R02735, EC 5.1.1.7). Catalysed by diaminopimelate epimerase: dapF (ABHF33_01350).
9. meso-2,6-Diaminoheptanedioate => L-Lysine. meso-2,6-Diaminoheptanedioate <=> L-Lysine + CO2 (R00451, EC 4.1.1.20). Catalysed by diaminopimelate decarboxylase: lysA (ABHF33_13865).

Ornithine biosynthesis, glutamate => ornithine (module M00028, partly present)
1. L-Glutamate => N-Acetyl-L-glutamate. Acetyl-CoA + L-Glutamate <=> CoA + N-Acetyl-L-glutamate (R00259, EC 2.3.1.1). Catalysed by amino-acid N-acetyltransferase: argA (ABHF33_06150).
2. N-Acetyl-L-glutamate => N-Acetyl-L-glutamate 5-phosphate. ATP + N-Acetyl-L-glutamate <=> ADP + N-Acetyl-L-glutamate 5-phosphate (R02649, EC 2.7.2.8). Catalysed by acetylglutamate kinase: argB (ABHF33_10465).
3. N-Acetyl-L-glutamate 5-phosphate => N-Acetyl-L-glutamate 5-semialdehyde. N-Acetyl-L-glutamate 5-semialdehyde + Orthophosphate + NADP+ <=> N-Acetyl-L-glutamate 5-phosphate + NADPH + H+ (R03443, EC 1.2.1.38). Catalysed by N-acetyl-gamma-glutamyl-phosphate reductase: argC (ABHF33_12295).
4. N-Acetyl-L-glutamate 5-semialdehyde => N-Acetylornithine. Reaction R02283.
5. N-Acetylornithine => L-Ornithine. Reaction R00669 or R02282.

Threonine biosynthesis, aspartate => homoserine => threonine (module M00018, partly present)
1. L-Aspartate => 4-Phospho-L-aspartate. Reaction R00480.
2. 4-Phospho-L-aspartate => L-Aspartate 4-semialdehyde. Reaction R02291 (ABHF33_15965), as in step 2 of module M00016.
3. L-Aspartate 4-semialdehyde => L-Homoserine. Reaction R01773 or R01775.
4. L-Homoserine => O-Phospho-L-homoserine. ATP + L-Homoserine <=> ADP + O-Phospho-L-homoserine (R01771, EC 2.7.1.39). Catalysed by homoserine kinase type II: ABHF33_08890.
5. O-Phospho-L-homoserine => L-Threonine. O-Phospho-L-homoserine + H2O <=> L-Threonine + Orthophosphate (R01466, EC 4.2.3.1). Catalysed by threonine synthase: thrC (ABHF33_03275).

Isoleucine biosynthesis, pyruvate => 2-oxobutanoate (module M00535, partly present)
1. Pyruvate => (R)-2-Methylmalate. Reaction R07399.
2. (R)-2-Methylmalate => 2-Methylmaleate. (R)-2-Methylmalate <=> 2-Methylmaleate + H2O (R03896, EC 4.2.1.35). Catalysed by 3-isopropylmalate/(R)-2-methylmalate dehydratase large subunit: leuC (ABHF33_15930); 3-isopropylmalate/(R)-2-methylmalate dehydratase small subunit: leuD (ABHF33_15940).
3. 2-Methylmaleate => D-erythro-3-Methylmalate. 2-Methylmaleate + H2O <=> D-erythro-3-Methylmalate (R03898, EC 4.2.1.35). Catalysed by 3-isopropylmalate/(R)-2-methylmalate dehydratase large subunit: leuC; 3-isopropylmalate/(R)-2-methylmalate dehydratase small subunit: leuD.
4. D-erythro-3-Methylmalate => 2-Oxobutanoate. 2-Oxobutanoate + CO2 + NADH + H+ <=> D-erythro-3-Methylmalate + NAD+ (R00994, EC 1.1.1.85). Catalysed by 3-isopropylmalate dehydrogenase: leuB (ABHF33_15950).

Serine biosynthesis, glycerate-3P => serine (module M00020, partly present)
1. 3-Phospho-D-glycerate <=> 3-Phosphonooxypyruvate. Reaction R01513.
2. 3-Phosphonooxypyruvate <=> O-Phospho-L-serine. O-Phospho-L-serine + 2-Oxoglutarate <=> 3-Phosphonooxypyruvate + L-Glutamate (R04173, EC 2.6.1.52). Catalysed by phosphoserine aminotransferase: serC (ABHF33_14370).
3. O-Phospho-L-serine => L-Serine. O-Phospho-L-serine + H2O <=> L-Serine + Orthophosphate (R00582, EC 3.1.3.3). Catalysed by phosphoserine phosphatase: serB (ABHF33_16000).

Arginine biosynthesis, ornithine => arginine (module M00844, partly present)
1. Carbamoyl phosphate + L-Ornithine => L-Citrulline. Carbamoyl phosphate + L-Ornithine <=> Orthophosphate + L-Citrulline (R01398, EC 2.1.3.3). Catalysed by ornithine carbamoyltransferase: argF (ABHF33_04135).
2. L-Citrulline + L-Aspartate => N-(L-Arginino)succinate. Reaction R01954.
3. N-(L-Arginino)succinate => L-Arginine + Fumarate. N-(L-Arginino)succinate <=> Fumarate + L-Arginine (R01086, EC 4.3.2.1). Catalysed by argininosuccinate lyase: argH (ABHF33_06960).

Further reactions
* L-Homocysteine => L-Methionine. 5-Methyltetrahydrofolate + L-Homocysteine <=> Tetrahydrofolate + L-Methionine (R00946, EC 2.1.1.13). Catalysed by 5-methyltetrahydrofolate--homocysteine methyltransferase: metH (ABHF33_07675).
* L-Threonine => 2-Oxobutanoate. L-Threonine <=> 2-Oxobutanoate + Ammonia (R00996, EC 4.3.1.19). Catalysed by threonine dehydratase: ilvA (ABHF33_05195).
* L-Methionine => S-Adenosyl-L-methionine. Orthophosphate + Diphosphate + S-Adenosyl-L-methionine <=> ATP + L-Methionine + H2O (R00177, EC 2.5.1.6). Catalysed by S-adenosylmethionine synthetase: metK (ABHF33_09620).
* 3-(4-Hydroxyphenyl)pyruvate => L-Tyrosine. L-Tyrosine + 2-Oxoglutarate <=> 3-(4-Hydroxyphenyl)pyruvate + L-Glutamate (R00734, EC 2.6.1.9). Catalysed by histidinol-phosphate aminotransferase: hisC.
* L-Arogenate => L-Phenylalanine. L-Arogenate <=> L-Phenylalanine + H2O + CO2 (R00691, EC 4.2.1.51). Catalysed by chorismate mutase / prephenate dehydratase: pheA.
* alpha-Isopropylmalate => (2R,3S)-3-Isopropylmalate. (2R,3S)-3-Isopropylmalate <=> alpha-Isopropylmalate (R10170, EC 4.2.1.33). Catalysed by 3-isopropylmalate/(R)-2-methylmalate dehydratase large subunit: leuC; 3-isopropylmalate/(R)-2-methylmalate dehydratase small subunit: leuD.
* (2R,3S)-3-Isopropylmalate => 4-Methyl-2-oxopentanoate. (2R,3S)-3-Isopropylmalate + NAD+ <=> 4-Methyl-2-oxopentanoate + CO2 + NADH + H+ (R10052, EC 1.1.1.85). Catalysed by 3-isopropylmalate dehydrogenase: leuB.
* L-Glutamate => L-Glutamine. ATP + L-Glutamate + Ammonia <=> ADP + Orthophosphate + L-Glutamine (R00253, EC 6.3.1.2). Catalysed by glutamine synthetase: glnA (ABHF33_00275).
* L-Glutamine => L-Glutamate. 2 L-Glutamate + NADP+ <=> L-Glutamine + 2-Oxoglutarate + NADPH + H+ (R00114, EC 1.4.1.13). Catalysed by glutamate synthase (NADPH) large chain: gltB (ABHF33_05875), gltB (ABHF33_05895).
* L-Threonine <=> Glycine. L-Threonine <=> Glycine + Acetaldehyde (R00751, EC 4.1.2.48). Catalysed by threonine aldolase: ltaE (ABHF33_01375).
* Glycine <=> L-Serine. 5,10-Methylenetetrahydrofolate + Glycine + H2O <=> Tetrahydrofolate + L-Serine (R00945, EC 2.1.2.1). Catalysed by glycine hydroxymethyltransferase: glyA (ABHF33_16505).
* L-Serine => Pyruvate. L-Serine <=> Pyruvate + Ammonia (R00220, EC 4.3.1.19). Catalysed by threonine dehydratase: ilvA.
* (S)-1-Pyrroline-5-carboxylate => L-Proline. L-Proline + NAD+ <=> (S)-1-Pyrroline-5-carboxylate + NADH + H+ (R01248, EC 1.5.1.2). Catalysed by pyrroline-5-carboxylate reductase: proC.
* O-Phospho-L-serine => L-Cysteine. O-Phospho-L-serine + Hydrogen sulfide <=> L-Cysteine + Orthophosphate (R07274, EC 2.5.1.47). Catalysed by cysteine synthase: cysK.
* O-Acetyl-L-serine => S-Sulfo-L-cysteine. O-Acetyl-L-serine + Thiosulfate <=> S-Sulfo-L-cysteine + Acetate (R03132, EC 2.5.1.144). Catalysed by S-sulfo-L-cysteine synthase (O-acetyl-L-serine-dependent): cysM (ABHF33_00500).
* L-Histidinol => L-Histidine. L-Histidinol + 2 NAD+ + H2O <=> L-Histidine + 2 NADH + 2 H+ (R01158, EC 1.1.1.23). Catalysed by histidinol dehydrogenase: hisD.
* L-Leucine <=> 4-Methyl-2-oxopentanoate. L-Leucine + 2-Oxoglutarate <=> 4-Methyl-2-oxopentanoate + L-Glutamate (R01090, EC 2.6.1.42). Catalysed by branched-chain amino acid aminotransferase: ABHF33_12855.

Modules complete in this genome
* Valine/isoleucine biosynthesis, pyruvate => valine / 2-oxobutanoate => isoleucine (M00019)
* Cysteine biosynthesis, serine => cysteine (M00021)
* Shikimate pathway, phosphoenolpyruvate + erythrose-4P => chorismate (M00022)
* Tryptophan biosynthesis, chorismate => tryptophan (M00023)
* Phenylalanine biosynthesis, chorismate => phenylpyruvate => phenylalanine (M00024)
* Tyrosine biosynthesis, chorismate => HPP => tyrosine (M00025)
* Histidine biosynthesis, PRPP => histidine (M00026)
* Citrate cycle, first carbon oxidation, oxaloacetate => 2-oxoglutarate (M00010)
* Glycolysis, core module involving three-carbon compounds (M00002)
* Pentose phosphate pathway, non-oxidative phase, fructose-6P => ribose-5P (M00007)
* Proline biosynthesis, glutamate => proline (M00015)
* Isoleucine biosynthesis, threonine => 2-oxobutanoate => isoleucine (M00570)
* Leucine biosynthesis, 2-oxoisovalerate => 2-oxoisocaproate (M00432)
